Pyrimidine metabolism in an organism or community that the file does not name
Subsystem of bin23.mdl (vicru93/Community-scale-metabolic-modelling-in-AD), a genome-scale metabolic model of an organism or community that the file does not name. It holds 24 reactions and 14 genes.
The model file names no subsystems; reactions are grouped by the subsystem or pathway that their identifiers have in BiGG, VMH, KEGG or MetaCyc, so a group may be only a fragment of its pathway.

1. ATP:dCDP phosphotransferase, EC 2.7.4.6
   ATP + dCDP ⇌ ADP + dCTP  (cytosol)
   Genes: bin23_SPAdes_re-assembly_contigs.fa_assembly.RAST.CDS.577_mRNA and bin23_SPAdes_re-assembly_contigs.fa_assembly.RAST.CDS.577

2. dCTP aminohydrolase, EC 3.5.4.13
   H2O + H+ + dCTP → NH3 + dUTP  (cytosol)
   Genes: bin23_SPAdes_re-assembly_contigs.fa_assembly.RAST.CDS.573_mRNA and bin23_SPAdes_re-assembly_contigs.fa_assembly.RAST.CDS.46_mRNA and bin23_SPAdes_re-assembly_contigs.fa_assembly.RAST.CDS.46 and bin23_SPAdes_re-assembly_contigs.fa_assembly.RAST.CDS.573

3. ATP:dUDP phosphotransferase, EC 2.7.4.6
   ATP + dUDP ⇌ ADP + dUTP  (cytosol)
   Genes: bin23_SPAdes_re-assembly_contigs.fa_assembly.RAST.CDS.577_mRNA and bin23_SPAdes_re-assembly_contigs.fa_assembly.RAST.CDS.577

4. ATP:2'-deoxy-5-hydroxymethylcytidine-5'-diphosphate phosphotransferase, EC 2.7.4.6
   ATP + 2'-Deoxy-5-hydroxymethylcytidine-5'-diphosphate → ADP + 2'-Deoxy-5-hydroxymethylcytidine-5'-triphosphate  (cytosol)
   Genes: bin23_SPAdes_re-assembly_contigs.fa_assembly.RAST.CDS.577_mRNA and bin23_SPAdes_re-assembly_contigs.fa_assembly.RAST.CDS.577

5. uracil hydro-lyase (adding D-ribose 5-phosphate;pseudouridine-5'-phosphate-forming), EC 3.2.-.-, 4.2.1.70
   Uracil + ribose-5-phosphate → H2O + Pseudouridine 5'-phosphate  (cytosol)
   Genes: bin23_SPAdes_re-assembly_contigs.fa_assembly.RAST.CDS.284 and bin23_SPAdes_re-assembly_contigs.fa_assembly.RAST.CDS.284_mRNA

6. ATP:UDP phosphotransferase, EC 2.7.4.6
   ATP + UDP ⇌ ADP + UTP  (cytosol)
   Genes: bin23_SPAdes_re-assembly_contigs.fa_assembly.RAST.CDS.577_mRNA and bin23_SPAdes_re-assembly_contigs.fa_assembly.RAST.CDS.577

7. 2'-Deoxyuridine 5'-triphosphate:oxydized-thioredoxin 2'-oxidoreductase, EC 1.17.4.2
   UTP + trdrd → H2O + dUTP + trdox  (cytosol)
   Genes: bin23_SPAdes_re-assembly_contigs.fa_assembly.RAST.CDS.439_mRNA and bin23_SPAdes_re-assembly_contigs.fa_assembly.RAST.CDS.439

8. NADPH:oxidized-thioredoxin oxidoreductase, EC 1.8.1.9, 1.6.4.5
   NADPH + H+ + trdox ⇌ NADP + trdrd  (cytosol)
   Genes: bin23_SPAdes_re-assembly_contigs.fa_assembly.RAST.CDS.435 and bin23_SPAdes_re-assembly_contigs.fa_assembly.RAST.CDS.435_mRNA

9. 2'-Deoxyuridine 5'-triphosphate:oxydized-thioredoxin 2'-oxidoreductase, EC 1.17.4.2
   CTP + trdrd → H2O + dCTP + trdox  (cytosol)
   Genes: bin23_SPAdes_re-assembly_contigs.fa_assembly.RAST.CDS.439_mRNA and bin23_SPAdes_re-assembly_contigs.fa_assembly.RAST.CDS.439

10. UTP:L-glutamine amido-ligase (ADP-forming), EC 6.3.4.2
   H2O + ATP + L-Glutamine + UTP → ADP + Phosphate + L-Glutamate + CTP + 2 H+  (cytosol)

11. CTP aminohydrolase, EC 3.5.4.13
   H2O + CTP + H+ → NH3 + UTP  (cytosol)
   Genes: bin23_SPAdes_re-assembly_contigs.fa_assembly.RAST.CDS.573_mRNA and bin23_SPAdes_re-assembly_contigs.fa_assembly.RAST.CDS.46_mRNA and bin23_SPAdes_re-assembly_contigs.fa_assembly.RAST.CDS.46 and bin23_SPAdes_re-assembly_contigs.fa_assembly.RAST.CDS.573

12. ATP:CDP phosphotransferase, EC 2.7.4.6
   ATP + CDP ⇌ ADP + CTP  (cytosol)
   Genes: bin23_SPAdes_re-assembly_contigs.fa_assembly.RAST.CDS.577_mRNA and bin23_SPAdes_re-assembly_contigs.fa_assembly.RAST.CDS.577

13. ATP:CMP phosphotransferase, EC 2.7.4.25, 2.7.4.14
   CMP + ATP + H+ → ADP + CDP  (cytosol)

14. Carbamoyl-phosphate:L-aspartate carbamoyltransferase, EC 2.1.3.2
   Carbamoylphosphate + L-Aspartate → Phosphate + H+ + N-Carbamoyl-L-aspartate  (cytosol)

15. (S)-Dihydroorotate amidohydrolase, EC 3.5.2.3
   N-Carbamoyl-L-aspartate + H+ → S-Dihydroorotate + H2O  (cytosol)

16. Fumarate dependent DHORD, EC 1.3.98.1
   Fumarate + S-Dihydroorotate → Succinate + Orotate  (cytosol)

17. Orotidine-5'-phosphate:diphosphate phospho-alpha-D-ribosyl-transferase, EC 2.4.2.10
   Orotate + PRPP → PPi + H+ + Orotidylic acid  (cytosol)

18. orotidine-5'-phosphate carboxy-lyase (UMP-forming), EC 4.1.1.23
   Orotidylic acid + H+ → CO2 + UMP  (cytosol)

19. ATP:UMP phosphotransferase, EC 2.7.4.22, 2.7.4.4, 2.7.4.14
   ATP + H+ + UMP → ADP + UDP  (cytosol)

20. ATP:dUMP phosphotransferase, EC 2.7.4.4, 2.7.4.9
   ADP + dUDP → ATP + H+ + dUMP  (cytosol)

21. RXN-8850, EC 2.1.1.148
   NADPH + H+ + 5-10-Methylenetetrahydrofolate + dUMP ⇌ NADP + Tetrahydrofolate + dTMP  (cytosol)
   Genes: bin23_SPAdes_re-assembly_contigs.fa_assembly.RAST.CDS.47_mRNA and bin23_SPAdes_re-assembly_contigs.fa_assembly.RAST.CDS.47

22. 5,10-methylenetetrahydrofolate,NADPH:dUMP C-methyltransferase, EC 2.1.1.148
   FAD + H+ + Tetrahydrofolate + dTMP → 5-10-Methylenetetrahydrofolate + dUMP + FADH2  (cytosol)

23. ATP:dTMP phosphotransferase, EC 2.7.4.12, 2.7.4.9, 2.7.4.13
   ATP + H+ + dTMP → ADP + dTDP  (cytosol)

24. ATP:dTDP phosphotransferase, EC 2.7.4.6
   ATP + dTDP ⇌ ADP + TTP  (cytosol)
   Genes: bin23_SPAdes_re-assembly_contigs.fa_assembly.RAST.CDS.577_mRNA and bin23_SPAdes_re-assembly_contigs.fa_assembly.RAST.CDS.577

Genes: bin23_SPAdes_re-assembly_contigs.fa_assembly.RAST.CDS.577_mRNA, bin23_SPAdes_re-assembly_contigs.fa_assembly.RAST.CDS.577, bin23_SPAdes_re-assembly_contigs.fa_assembly.RAST.CDS.439_mRNA, bin23_SPAdes_re-assembly_contigs.fa_assembly.RAST.CDS.439, bin23_SPAdes_re-assembly_contigs.fa_assembly.RAST.CDS.284, bin23_SPAdes_re-assembly_contigs.fa_assembly.RAST.CDS.284_mRNA, bin23_SPAdes_re-assembly_contigs.fa_assembly.RAST.CDS.573_mRNA, bin23_SPAdes_re-assembly_contigs.fa_assembly.RAST.CDS.46_mRNA, bin23_SPAdes_re-assembly_contigs.fa_assembly.RAST.CDS.46, bin23_SPAdes_re-assembly_contigs.fa_assembly.RAST.CDS.573, bin23_SPAdes_re-assembly_contigs.fa_assembly.RAST.CDS.435, bin23_SPAdes_re-assembly_contigs.fa_assembly.RAST.CDS.435_mRNA, bin23_SPAdes_re-assembly_contigs.fa_assembly.RAST.CDS.47_mRNA, bin23_SPAdes_re-assembly_contigs.fa_assembly.RAST.CDS.47